One subsystem of 1316413.3 (emmamglass/PATHGENN), a genome-scale metabolic model of Streptococcus salivarius: 12 reactions and 14 genes.
The model file names no subsystems; reactions are grouped by the subsystem or pathway that their identifiers have in BiGG, VMH, KEGG or MetaCyc, so a group may be only a fragment of its pathway.
Gene identifiers with a prefix, such as fbe:FF125_09250, appear to be sequence matches in KEGG and can belong to other species.

1. chitobiose N-acetylglucosaminohydrolase, EC 3.2.1.52
   Chitobiose + H2O <-> 2 N-Acetyl-beta-D-glucosamine  (cytosol)
   Genes: fbe:FF125_09250 or rmr:Rmar_0925

2. UDP-N-acetylmuramate:NADP+ oxidoreductase, EC 1.1.1.158, 1.3.1.98
   UDP-MurNAc + NADP <-> NADPH + H+ + UDP-N-acetylglucosamine enolpyruvate  (cytosol)
   Genes: ssah:HSISS4_01435

3. UDP-N-acetylmuramate:NADP+ oxidoreductase, EC 1.1.1.158, 1.3.1.98
   UDP-MurNAc + NAD <-> NADH + H+ + UDP-N-acetylglucosamine enolpyruvate  (cytosol)
   Genes: ssah:HSISS4_01435

4. Protein-N(pai)-phosphohistidine:sugar N(pai)-phosphotransferase, EC 2.7.1.69
   N-Acetylmuramate + Protein N-pros-phosphohistidine <-> 2-acetamido-3-O-[(1R)-1-carboxylatoethyl]-2-deoxy-6-O-phosphonato-beta-D-glucopyranose + Protein histidine  (cytosol)
   Genes: abae:CL176_06725

5. Udp-N-Acetylglucosamine Diphosphorylase, EC 2.7.7.23
   UTP + N-Acetyl-D-glucosamine1-phosphate <-> UDP-N-acetylglucosamine + PPi  (cytosol)
   Genes: ssah:HSISS4_00481

6. UDP-N-acetyl-D-glucosamine 2-epimerase, EC 5.1.3.14
   UDP-N-acetylglucosamine <-> UDP-N-acetyl-D-mannosamine  (cytosol)
   Genes: ssr:SALIVB_1160

7. Phosphoenolpyruvate:Udp-N-Acetyl-D-Glucosamine 1-Carboxyvinyl-Transferase, EC 2.5.1.7
   UDP-N-acetylglucosamine + Phosphoenolpyruvate -> UDP-N-acetylglucosamine enolpyruvate + Phosphate  (cytosol)
   Genes: ssr:SALIVB_1154 or ssah:HSISS4_00824 or sox:TM7x_02965 or ssah:HSISS4_01465

8. Glucosamine-1-Phosphate N-Acetyltransferase, EC 2.3.1.157
   D-Glucosamine1-phosphate + Acetyl-CoA -> CoA + H+ + N-Acetyl-D-glucosamine1-phosphate  (cytosol)
   Genes: ssah:HSISS4_00481

9. N-Acetyl-D-glucosamine-6-phosphate amidohydrolase, EC 3.5.1.25
   N-Acetyl-D-glucosamine 6-phosphate + H2O <-> Acetate + D-Glucosamine phosphate  (cytosol)
   Genes: ssah:HSISS4_00423

10. Phosphoglucosamine Mutase, EC 5.4.2.10
   D-Glucosamine phosphate <-> D-Glucosamine1-phosphate  (cytosol)
   Genes: ssah:HSISS4_00716

11. Glucosamine-Phosphate N-Acetyltransferase, EC 2.3.1.4
   Acetyl-CoA + D-Glucosamine phosphate -> CoA + H+ + N-Acetyl-D-glucosamine 6-phosphate  (cytosol)
   Genes: ncl:C5F47_02770

12. D-Glucosamine-6-Phosphate Aminohydrolase (Ketol Isomerizing), EC 3.5.99.6
   H2O + D-Glucosamine phosphate <-> NH3 + 6-O-phosphonato-beta-D-fructofuranose  (cytosol)
   Genes: ssah:HSISS4_00459

Subsystem: Amino sugar and nucleotide sugar metabolism